Cardiolipin Biosynthesis CL(i-13:0/14:0/14:0/19:0) (PW316067)

Organism: Mus musculus
Category: Metabolic
Propagated by homology from PW233013

Summary:
Cardiolipin (CL) is an important component of the inner mitochondrial membrane where it constitutes about 20% of the total lipid composition. It is essential for the optimal function of numerous enzymes that are involved in mitochondrial energy metabolism (Wikipedia). Cardiolipin biosynthesis occurs mainly in the mitochondria, but there also exists an alternative synthesis route for CDP-diacylglycerol that takes place in the endoplasmic reticulum. This second route may supplement this pathway. All membrane-localized enzymes are coloured dark green in the image. First, dihydroxyacetone phosphate (or glycerone phosphate) from glycolysis is used by the cytosolic enzyme glycerol-3-phosphate dehydrogenase [NAD(+)] to synthesize sn-glycerol 3-phosphate. Second, the mitochondrial outer membrane enzyme glycerol-3-phosphate acyltransferase esterifies an acyl-group to the sn-1 position of sn-glycerol 3-phosphate to form 1-acyl-sn-glycerol 3-phosphate (lysophosphatidic acid or LPA). Third, the enzyme 1-acyl-sn-glycerol-3-phosphate acyltransferase converts LPA into phosphatidic acid (PA or 1,2-diacyl-sn-glycerol 3-phosphate) by esterifying an acyl-group to the sn-2 position of the glycerol backbone. PA is then transferred to the inner mitochondrial membrane to continue cardiolipin synthesis. Fourth, magnesium-dependent phosphatidate cytidylyltransferase catalyzes the conversion of PA into CDP-diacylglycerol. Fifth, CDP-diacylglycerol--glycerol-3-phosphate 3-phosphatidyltransferase synthesizes phosphatidylglycerophosphate (PGP). Sixth, phosphatidylglycerophosphatase and protein-tyrosine phosphatase dephosphorylates PGP to form phosphatidylglycerol (PG). Last, cardiolipin synthase catalyzes the synthesis of cardiolipin by transferring a phosphatidyl group from a second CDP-diacylglycerol to PG. It requires a divalent metal cation cofactor.

Proteins:
Glycerol-3-phosphate dehydrogenase [NAD(+)], cytoplasmic (Gpd1, P13707); Glycerol-3-phosphate dehydrogenase [NAD(+)], cytoplasmic (Gpd1, Q5DTS5); 1-Acyl-sn-glycerol-3-phosphate acyltransferase epsilon (Agpat5, Q9D1E8); 1-acyl-sn-glycerol-3-phosphate acyltransferase epsilon (Agpat5, Q8CGN6); Phosphatidate cytidylyltransferase 2 (Cds2, Q99L43); Phosphatidate cytidylyltransferase 2 (Cds2, Q6NSU1); CDP-diacylglycerol--glycerol-3-phosphate 3-phosphatidyltransferase, mitochondrial (Pgs1, Q8BHF7); CDP-diacylglycerol--glycerol-3-phosphate 3-phosphatidyltransferase, mitochondrial (Pgs1, Q8R4R7); Phosphatidylglycerophosphatase and protein-tyrosine phosphatase 1 (Ptpmt1, Q66GT5); Phosphatidylglycerophosphatase and protein-tyrosine phosphatase 1 (Ptpmt1, Q9D622); Glycerol-3-phosphate acyltransferase; Cardiolipin synthase

Genes in the diagram:
Gpam, Crls1

Metabolites:
Coenzyme A; Cytidine monophosphate; Cytidine triphosphate; Dihydroxyacetone phosphate; Glycerol 3-phosphate; Hydrogen Ion; Isotridecanoyl-CoA; LysoPA(i-13:0/0:0); NAD; NADH; PG(16:0/16:0); Phosphate; Pyrophosphate; Tetradecanoyl-CoA ; Water

Reactions among these elements:
1. Dihydroxyacetone phosphate + NADH => Glycerol 3-phosphate + NAD; catalysed by Glycerol-3-phosphate dehydrogenase [NAD(+)], cytoplasmic (Gpd1)
2. Isotridecanoyl-CoA + Glycerol 3-phosphate => Coenzyme A + LysoPA(i-13:0/0:0); catalysed by Glycerol-3-phosphate acyltransferase